Urea cycle in Enterococcus faecalis RMC5
Subsystem of AGORA2 Enterococcus faecalis RMC5, a genome-scale metabolic model of Enterococcus faecalis RMC5, version 2.01. It holds 4 reactions and 2 genes.

reaction | equation | compartment | EC | gene rule | PMID
G5SADs: L-Glutamate 5-Semialdehyde Dehydratase (Spontaneous) | L-Glutamate 5-semialdehyde => 1-Pyrroline-5-carboxylate + H2O + H+ | cytosol | - | - | -
OCBT: ornithine carbamoyltransferase | Carbamoyl phosphate + Ornithine <=> L-citrulline + H+ + phosphate | cytosol | 2.1.3.3 | 1169289.3.144_21.peg or 1169289.3.1991_21.peg | -
ORNDC: Ornithine Decarboxylase | H+ + Ornithine => CO2 + Putrescine | cytosol | 4.1.1.17 | - | -
SPMS: Spermidine Synthase | S-Adenosylmethioninamine + Putrescine => 5-Methylthioadenosine + H+ + Spermidine | cytosol | 2.5.1.16 | - | -